A KEGG organism pathway
Organism: Methanobacterium formicicum DSM1535 (Prokaryotes > Archaea > Methanobacteriota > Methanobacterium)
The steps and any description are KEGG's general ones. This genome's genes are matched to them by orthology.
Only part of this genome's gene assignments is listed here.

Reaction sequence 1 (genes listed for only part of it)
1) 2-Oxoglutarate + Enzyme N6-(lipoyl)lysine => [Dihydrolipoyllysine-residue succinyltransferase] S-succinyldihydrolipoyllysine. Reaction R00621 then R03316 or R01700.
2) [Dihydrolipoyllysine-residue succinyltransferase] S-succinyldihydrolipoyllysine <=> Succinyl-CoA + Enzyme N6-(dihydrolipoyl)lysine. Reaction R02570.
3) Enzyme N6-(dihydrolipoyl)lysine <=> Enzyme N6-(lipoyl)lysine. Enzyme N6-(dihydrolipoyl)lysine + NAD+ <=> Enzyme N6-(lipoyl)lysine + NADH + H+ (R07618, EC 1.8.1.4). Catalysed by dihydrolipoyl dehydrogenase: DSM1535_0195.
Alternative to steps 1-2: 2-Oxoglutarate <=> Succinyl-CoA. 2 Reduced ferredoxin + Succinyl-CoA + CO2 + 2 H+ <=> 2 Oxidized ferredoxin + 2-Oxoglutarate + CoA (R01197, EC 1.2.7.11, 1.2.7.3). Catalysed by 2-oxoglutarate/2-oxoacid ferredoxin oxidoreductase subunit alpha: DSM1535_1558, korA (DSM1535_1597); 2-oxoglutarate/2-oxoacid ferredoxin oxidoreductase subunit beta: DSM1535_1559, korB (DSM1535_1598); 2-oxoglutarate ferredoxin oxidoreductase subunit delta: DSM1535_1596; 2-oxoglutarate ferredoxin oxidoreductase subunit gamma: korC (DSM1535_1599).
4) Succinyl-CoA <=> Succinate. ATP + Succinate + CoA <=> ADP + Orthophosphate + Succinyl-CoA (R00405, EC 6.2.1.5). Catalysed by succinyl-CoA synthetase alpha subunit: sucD (DSM1535_0562); succinyl-CoA synthetase beta subunit: sucC (DSM1535_1600).
5) Succinate <=> Fumarate. Reaction R02164.
6) Fumarate <=> (S)-Malate. (S)-Malate <=> Fumarate + H2O (R01082, EC 4.2.1.2). Catalysed by fumarate hydratase subunit alpha: DSM1535_0736, DSM1535_0792; fumarate hydratase subunit beta: DSM1535_0364, DSM1535_0867.
7) (S)-Malate <=> Oxaloacetate. (S)-Malate + NAD+ <=> Oxaloacetate + NADH + H+ (R00342, EC 1.1.1.37). Catalysed by malate dehydrogenase: mdh (DSM1535_0614).

Further reactions
Pyruvate <=> Acetyl-CoA. 2 Reduced ferredoxin + Acetyl-CoA + CO2 + 2 H+ <=> 2 Oxidized ferredoxin + Pyruvate + CoA (R01196, EC 1.2.7.1, 1.2.7.11). Catalysed by pyruvate ferredoxin oxidoreductase alpha subunit: porA (DSM1535_0732); pyruvate ferredoxin oxidoreductase beta subunit: porB (DSM1535_0733); pyruvate ferredoxin oxidoreductase delta subunit: DSM1535_0731; pyruvate ferredoxin oxidoreductase gamma subunit: porC (DSM1535_0730); 2-oxoglutarate/2-oxoacid ferredoxin oxidoreductase subunit alpha: DSM1535_1558, korA; 2-oxoglutarate/2-oxoacid ferredoxin oxidoreductase subunit beta: DSM1535_1559, korB.
Pyruvate => Oxaloacetate. ATP + Pyruvate + HCO3- <=> ADP + Orthophosphate + Oxaloacetate (R00344, EC 6.4.1.1). Catalysed by pyruvate carboxylase subunit A: pycA (DSM1535_0337); pyruvate carboxylase subunit B: pycB (DSM1535_0852).

This pathway is Citrate cycle (TCA cycle) - Methanobacterium formicicum DSM1535.
KEGG pathway mfi00020
Class: Metabolism > Carbohydrate metabolism

Modules complete in this genome
Pyruvate oxidation, pyruvate => acetyl-CoA (M00307)
